A KEGG organism pathway
Organism: Lysinibacillus sp. YS11 (Prokaryotes > Bacteria > Bacilli > Lysinibacillus)
The steps and any description are KEGG's general ones. This genome's genes are matched to them by orthology.

[Reactions]
- UDP-N-acetyl-alpha-D-glucosamine => UDP-N-acetyl-3-(1-carboxyvinyl)-D-glucosamine. Phosphoenolpyruvate + UDP-N-acetyl-alpha-D-glucosamine <=> UDP-N-acetyl-3-(1-carboxyvinyl)-D-glucosamine + Orthophosphate (R00660, EC 2.5.1.7). Catalysed by UDP-N-acetylglucosamine 1-carboxyvinyltransferase: LBYS11_02740, murA (LBYS11_02910).
- UDP-N-acetyl-3-(1-carboxyvinyl)-D-glucosamine => UDP-N-acetylmuramate. UDP-N-acetylmuramate + NAD+ <=> UDP-N-acetyl-3-(1-carboxyvinyl)-D-glucosamine + NADH + H+ (R03191, EC 1.3.1.98). Catalysed by UDP-N-acetylmuramate dehydrogenase: LBYS11_20795.
- UDP-N-acetylmuramate => UDP-N-acetylmuramoyl-L-alanine. ATP + UDP-N-acetylmuramate + L-Alanine <=> ADP + Orthophosphate + UDP-N-acetylmuramoyl-L-alanine (R03193, EC 6.3.2.8). Catalysed by UDP-N-acetylmuramate--alanine ligase: LBYS11_17240.
- UDP-N-acetylmuramoyl-L-alanine => UDP-N-acetylmuramoyl-L-alanyl-D-glutamate. ATP + UDP-N-acetylmuramoyl-L-alanine + D-Glutamate <=> ADP + Orthophosphate + UDP-N-acetylmuramoyl-L-alanyl-D-glutamate (R02783, EC 6.3.2.9). Catalysed by UDP-N-acetylmuramoylalanine--D-glutamate ligase: LBYS11_04440.
- UDP-N-acetylmuramoyl-L-alanyl-D-glutamate => UDP-N-acetylmuramoyl-L-alanyl-gamma-D-glutamyl-L-lysine. ATP + UDP-N-acetylmuramoyl-L-alanyl-D-glutamate + L-Lysine <=> ADP + Orthophosphate + UDP-N-acetylmuramoyl-L-alanyl-gamma-D-glutamyl-L-lysine (R02786, EC 6.3.2.7). Catalysed by UDP-N-acetylmuramoyl-L-alanyl-D-glutamate-L-lysine ligase: LBYS11_03725.
- UDP-N-acetylmuramoyl-L-alanyl-gamma-D-glutamyl-L-lysine + D-Alanyl-D-alanine => UDPMurNAc(oyl-L-Ala-D-gamma-Glu-L-Lys-D-Ala-D-Ala). ATP + UDP-N-acetylmuramoyl-L-alanyl-gamma-D-glutamyl-L-lysine + D-Alanyl-D-alanine <=> ADP + Orthophosphate + UDPMurNAc(oyl-L-Ala-D-gamma-Glu-L-Lys-D-Ala-D-Ala) (R04573, EC 6.3.2.10). Catalysed by UDP-N-acetylmuramoyl-tripeptide--D-alanyl-D-alanine ligase: LBYS11_20680, LBYS11_08350, LBYS11_08360, LBYS11_08365.
- MurAc(oyl-L-Ala-D-gamma-Glu-L-Lys-D-Ala-D-Ala)-diphospho-undecaprenol => Undecaprenyl-diphospho-N-acetylmuramoyl-(N-acetylglucosamine)-L-alanyl-gamma-D-glutamyl-L-lysyl-D-alanyl-D-alanine. MurAc(oyl-L-Ala-D-gamma-Glu-L-Lys-D-Ala-D-Ala)-diphospho-undecaprenol + UDP-N-acetyl-alpha-D-glucosamine <=> Undecaprenyl-diphospho-N-acetylmuramoyl-(N-acetylglucosamine)-L-alanyl-gamma-D-glutamyl-L-lysyl-D-alanyl-D-alanine + UDP (R05662, EC 2.4.1.227). Catalysed by UDP-N-acetylglucosamine--N-acetylmuramyl-(pentapeptide) pyrophosphoryl-undecaprenol N-acetylglucosamine transferase: LBYS11_10795.
- UDP-N-acetylmuramoyl-L-alanyl-D-glutamate => UDP-N-acetylmuramoyl-L-alanyl-gamma-D-glutamyl-meso-2,6-diaminopimelate. ATP + UDP-N-acetylmuramoyl-L-alanyl-D-glutamate + meso-2,6-Diaminoheptanedioate <=> ADP + Orthophosphate + UDP-N-acetylmuramoyl-L-alanyl-gamma-D-glutamyl-meso-2,6-diaminopimelate (R02788, EC 6.3.2.13). Catalysed by UDP-N-acetylmuramoyl-L-alanyl-D-glutamate--2,6-diaminopimelate ligase: LBYS11_04310.
- UDP-N-acetylmuramoyl-L-alanyl-gamma-D-glutamyl-meso-2,6-diaminopimelate + D-Alanyl-D-alanine => UDP-N-acetylmuramoyl-L-alanyl-D-glutamyl-6-carboxy-L-lysyl-D-alanyl-D-alanine. ATP + UDP-N-acetylmuramoyl-L-alanyl-gamma-D-glutamyl-meso-2,6-diaminopimelate + D-Alanyl-D-alanine <=> ADP + Orthophosphate + UDP-N-acetylmuramoyl-L-alanyl-D-glutamyl-6-carboxy-L-lysyl-D-alanyl-D-alanine (R04617, EC 6.3.2.10). Catalysed by UDP-N-acetylmuramoyl-tripeptide--D-alanyl-D-alanine ligase: LBYS11_20680, LBYS11_08350, LBYS11_08360, LBYS11_08365.
- Undecaprenyl-diphospho-N-acetylmuramoyl-L-alanyl-D-glutamyl-meso-2,6-diaminopimeloyl-D-alanyl-D-alanine => Undecaprenyl-diphospho-N-acetylmuramoyl-(N-acetylglucosamine)-L-alanyl-D-glutamyl-meso-2,6-diaminopimeloyl-D-alanyl-D-alanine. Undecaprenyl-diphospho-N-acetylmuramoyl-L-alanyl-D-glutamyl-meso-2,6-diaminopimeloyl-D-alanyl-D-alanine + UDP-N-acetyl-alpha-D-glucosamine <=> Undecaprenyl-diphospho-N-acetylmuramoyl-(N-acetylglucosamine)-L-alanyl-D-glutamyl-meso-2,6-diaminopimeloyl-D-alanyl-D-alanine + UDP (R05032, EC 2.4.1.227). Catalysed by UDP-N-acetylglucosamine--N-acetylmuramyl-(pentapeptide) pyrophosphoryl-undecaprenol N-acetylglucosamine transferase: LBYS11_10795.
- UDP-N-acetyl-3-(1-carboxyvinyl)-D-glucosamine => UDP-N-acetylmuramate. UDP-N-acetylmuramate + NADP+ <=> UDP-N-acetyl-3-(1-carboxyvinyl)-D-glucosamine + NADPH + H+ (R03192, EC 1.3.1.98). Catalysed by UDP-N-acetylmuramate dehydrogenase: LBYS11_20795.
- di-trans,poly-cis-Undecaprenol => di-trans,poly-cis-Undecaprenyl phosphate. ATP + di-trans,poly-cis-Undecaprenol <=> ADP + di-trans,poly-cis-Undecaprenyl phosphate (R05626, EC 2.7.1.66). Catalysed by undecaprenol kinase: LBYS11_14925.
- trans,trans-Farnesyl diphosphate => di-trans,poly-cis-Undecaprenyl diphosphate. trans,trans-Farnesyl diphosphate + 8 Isopentenyl diphosphate <=> di-trans,poly-cis-Undecaprenyl diphosphate + 8 Diphosphate (R06447, EC 2.5.1.31). Catalysed by undecaprenyl diphosphate synthase: LBYS11_05170.
- di-trans,poly-cis-Undecaprenyl diphosphate => di-trans,poly-cis-Undecaprenyl phosphate. di-trans,poly-cis-Undecaprenyl diphosphate + H2O <=> di-trans,poly-cis-Undecaprenyl phosphate + Orthophosphate (R05627, EC 3.6.1.27). Catalysed by undecaprenyl-diphosphatase: LBYS11_02035, LBYS11_14205; undecaprenyl-diphosphatase: LBYS11_20875, LBYS11_12355.

[Other genes on the map]
- LBYS11_07400: penicillin-binding protein 1A [K05366; EC 2.4.99.28, 3.4.16.4]
- LBYS11_17985: penicillin-binding protein [K18770; EC 2.4.99.28, 3.4.16.4]
- LBYS11_02610: penicillin-binding protein [K21464; EC 2.4.99.28, 3.4.16.4]
- LBYS11_04430: stage V sporulation protein D [K08384]
- LBYS11_05980: D-alanyl-D-alanine carboxypeptidase [K07258; EC 3.4.16.4]
- LBYS11_06525: D-alanyl-D-alanine carboxypeptidase [K07258; EC 3.4.16.4]
- LBYS11_00095: D-alanyl-D-alanine carboxypeptidase [K07258; EC 3.4.16.4]
- LBYS11_12825: D-alanyl-D-alanine carboxypeptidase [K07258; EC 3.4.16.4]
- LBYS11_01590: penicillin-binding protein [K21469; EC 3.4.16.4]
- LBYS11_20710: D-alanyl-D-alanine carboxypeptidase [K07260; EC 3.4.17.14]
- LBYS11_17165: peptidoglycan glycosyltransferase [K03693]

This pathway is Peptidoglycan biosynthesis - Lysinibacillus sp. YS11.
KEGG pathway lys00550
Class: Metabolism > Glycan biosynthesis and metabolism
